Transport, extracellular in Bacillus subtilis subsp subtilis str SMY (part 2 of 2)
Subsystem of AGORA2 Bacillus subtilis subsp subtilis str SMY, a genome-scale metabolic model of Bacillus subtilis subsp subtilis str SMY, version 2.01. It holds 219 reactions and 201 genes.

reaction | equation | compartment | EC | gene rule | PMID
GLYLEUPEPT1tc: Transport of Glycylleucine by the Apical Pept1 Amino Acid Transporters | Glycylleucine [extracellular space] + H+ [extracellular space] => Glycylleucine [cytosol] + H+ [cytosol] | several | - | (SMY_RS06420 or SMY_RS06370) or (SMY_RS06385 or SMY_RS06410) or (SMY_RS06365 or SMY_RS06415) or SMY_RS07265 or (SMY_RS05955 or SMY_RS06375 or SMY_RS06400) | -
GLYMETabc: Glycyl-L-methionine transport via ABC system | ATP [cytosol] + Glycyl-L-methionine [extracellular space] + H2O [cytosol] => ADP [cytosol] + Glycyl-L-methionine [cytosol] + H+ [cytosol] + phosphate [cytosol] | several | - | (SMY_RS06370 or SMY_RS06420) or (SMY_RS06385 or SMY_RS06410) or (SMY_RS06365 or SMY_RS06415) or SMY_RS07265 or (SMY_RS06400 or SMY_RS05955 or SMY_RS06375) | -
GLYPHEabc: Glycyl-L-phenylalanine transport via ABC system | ATP [cytosol] + Glycylphenylalanine [extracellular space] + H2O [cytosol] => ADP [cytosol] + Glycylphenylalanine [cytosol] + H+ [cytosol] + phosphate [cytosol] | several | - | (SMY_RS06370 or SMY_RS06420) or (SMY_RS06410 or SMY_RS06385) or (SMY_RS06365 or SMY_RS06415) or SMY_RS07265 or (SMY_RS06400 or SMY_RS06375 or SMY_RS05955) | -
GLYPROabc: Glycyl-L-proline transport via ABC system | ATP [cytosol] + Glycylproline [extracellular space] + H2O [cytosol] => ADP [cytosol] + Glycylproline [cytosol] + H+ [cytosol] + phosphate [cytosol] | several | - | (SMY_RS06420 or SMY_RS06370) or (SMY_RS06385 or SMY_RS06410) or (SMY_RS06415 or SMY_RS06365) or SMY_RS07265 or (SMY_RS06375 or SMY_RS05955 or SMY_RS06400) | -
GLYTYRabc: Glycyl-L-tyrosine transport via ABC system | ATP [cytosol] + Glycyl-L-tyrosine [extracellular space] + H2O [cytosol] => ADP [cytosol] + Glycyl-L-tyrosine [cytosol] + H+ [cytosol] + phosphate [cytosol] | several | - | (SMY_RS06420 or SMY_RS06370) or (SMY_RS06385 or SMY_RS06410) or (SMY_RS06415 or SMY_RS06365) or SMY_RS07265 or (SMY_RS06375 or SMY_RS05955 or SMY_RS06400) | -
GLYt2r: Glycine Reversible Transport via Proton Symport | Glycine [extracellular space] + H+ [extracellular space] <=> Glycine [cytosol] + H+ [cytosol] | several | - | 535024.3.1858_7.peg or 535024.3.3808_7.peg | -
GLYt4r: glycine reversible transport via sodium symport | Glycine [extracellular space] + Sodium [extracellular space] <=> Glycine [cytosol] + Sodium [cytosol] | several | - | SMY_RS04385 | -
H2Ot: H2O Transport via Diffusion | H2O [extracellular space] <=> H2O [cytosol] | several | - | - | -
HEMEti: Heme transport via ABC system | ATP [cytosol] + H2O [cytosol] + Protoheme [extracellular space] => ADP [cytosol] + H+ [cytosol] + Protoheme [cytosol] + phosphate [cytosol] | several | 3.6.3.41 | SMY_RS04275 and (SMY_RS05825 or SMY_RS04280) and SMY_RS04270 | -
HEXSabc: hexanesulfonate transport via ABC system | ATP [cytosol] + H2O [cytosol] + hexanesulfonate [extracellular space] => ADP [cytosol] + H+ [cytosol] + hexanesulfonate [cytosol] + phosphate [cytosol] | several | - | SMY_RS05040 and SMY_RS05050 and SMY_RS05045 | -
HG2abc: Mercury (Hg+2) ABC transporter | ATP [cytosol] + H2O [cytosol] + Hg2+ [cytosol] => ADP [cytosol] + H+ [cytosol] + Hg2+ [extracellular space] + phosphate [cytosol] | several | - | SMY_RS07765 or SMY_RS18270 or SMY_RS18265 | -
HISCAT1: Transport of L-Histidine by Y+ Transporter | L-histidine [cytosol] <=> L-histidine [extracellular space] | several | - | 535024.3.2231_16.peg or 535024.3.3174_16.peg or 535024.3.3407_16.peg | -
HMPyrABC: Hydroxymethylpyrimidine transport via ABC | 4-Amino-5-hydroxymethyl-2-methylpyrimidine [extracellular space] + ATP [cytosol] + H2O [cytosol] => 4-Amino-5-hydroxymethyl-2-methylpyrimidine [cytosol] + ADP [cytosol] + H+ [cytosol] + phosphate [cytosol] | several | - | 535024.3.409_29.peg or 535024.3.410_29.peg or 535024.3.411_26.peg | -
HYXNt: Hypoxanthine Transport | Hypoxanthine [extracellular space] <=> Hypoxanthine [cytosol] | several | - | SMY_RS16305 | -
ILEt2: L isoleucine transport in via proton symport | H+ [extracellular space] + L-isoleucine [extracellular space] => H+ [cytosol] + L-isoleucine [cytosol] | several | - | (SMY_RS16110 or SMY_RS14580) or (SMY_RS14585 or SMY_RS14590) | -
ILEtec: Transport of L-Isoleucine  via Diffusion | L-isoleucine [extracellular space] <=> L-isoleucine [cytosol] | several | - | 535024.3.1814_30.peg | -
INSTt2r: Transport of Inositol via Proton Symport | H+ [extracellular space] + myo-inositol [extracellular space] <=> H+ [cytosol] + myo-inositol [cytosol] | several | 2.6.1.42 | SMY_RS03605 or SMY_RS04650 or SMY_RS21535 | -
ISETACabc: isethionate transport via ABC system | ATP [cytosol] + H2O [cytosol] + Isethionic acid [extracellular space] => ADP [cytosol] + H+ [cytosol] + Isethionic acid [cytosol] + phosphate [cytosol] | several | - | SMY_RS05040 and SMY_RS05050 and SMY_RS05045 | -
ISNZDp: Isoniazid permease | Isoniazid [extracellular space] <=> Isoniazid [cytosol] | several | - | - | -
LACTLt: Lactulose transport via proton symport | H+ [extracellular space] + Lactulose [extracellular space] <=> H+ [cytosol] + Lactulose [cytosol] | several | - | - | -
LCTSabc: lactose transport via ABC system (import) | ATP [cytosol] + H2O [cytosol] + Lactose [extracellular space] => ADP [cytosol] + H+ [cytosol] + Lactose [cytosol] + phosphate [cytosol] | several | - | SMY_RS04010 and SMY_RS04005 and SMY_RS04000 | -
LCYSTabc: L-cysteate transport via ABC system | L-cysteate(1-) [extracellular space] + ATP [cytosol] + H2O [cytosol] => L-cysteate(1-) [cytosol] + ADP [cytosol] + H+ [cytosol] + phosphate [cytosol] | several | - | SMY_RS05050 and SMY_RS05040 and SMY_RS05045 | -
LEUt2r: L-leucine reversible transport via proton symport | H+ [extracellular space] + L-leucine [extracellular space] <=> H+ [cytosol] + L-leucine [cytosol] | several | - | (SMY_RS14580 or SMY_RS16110) or (SMY_RS14585 or SMY_RS14590) | -
LYSt3r: L-lysine transport out via proton antiport reversible | H+ [extracellular space] + L-lysine [cytosol] <=> H+ [cytosol] + L-lysine [extracellular space] | several | - | SMY_RS01835 or SMY_RS06100 | -
L_LACt2r: L-Lactate Reversible Transport via Proton Symport | H+ [extracellular space] + L-lactate [extracellular space] <=> H+ [cytosol] + L-lactate [cytosol] | several | - | SMY_RS18620 or SMY_RS01820 | -
MALNAt: na1[c]/malate symporter | L-malate [extracellular space] + Sodium [extracellular space] <=> L-malate [cytosol] + Sodium [cytosol] | several | - | SMY_RS04300 | -
MALt2r: L-malate reversible transport via proton symport | H+ [extracellular space] + L-malate [extracellular space] <=> H+ [cytosol] + L-malate [cytosol] | several | - | SMY_RS04300 | -
MALTHXabc: maltohexaose transport via ABC system | ATP [cytosol] + H2O [cytosol] + Maltohexaose [extracellular space] => ADP [cytosol] + H+ [cytosol] + Maltohexaose [cytosol] + phosphate [cytosol] | several | - | (SMY_RS18830 or SMY_RS18600) or (SMY_RS18595 or SMY_RS18825) or SMY_RS01720 or (SMY_RS18835 or SMY_RS18605) | -
MALTTRabc: Maltotriose transport via ABC system | ATP [cytosol] + H2O [cytosol] + maltotriose [extracellular space] => ADP [cytosol] + H+ [cytosol] + maltotriose [cytosol] + phosphate [cytosol] | several | 3.6.3 | (SMY_RS18605 or SMY_RS18835) and (SMY_RS18825 or SMY_RS18595) and (SMY_RS18600 or SMY_RS18830) and SMY_RS01720 | -
MALTabc: maltose transport via ABC system | ATP [cytosol] + H2O [cytosol] + Maltose [extracellular space] => ADP [cytosol] + H+ [cytosol] + Maltose [cytosol] + phosphate [cytosol] | several | 3.6.3.19 | SMY_RS01720 or (SMY_RS16440 and SMY_RS16450 and SMY_RS16445) or (SMY_RS21020 or SMY_RS17750) or (SMY_RS04010 and SMY_RS04005 and SMY_RS04000) or ((SMY_RS18830 or SMY_RS18600) and (SMY_RS18825 or SMY_RS18595) and (SMY_RS18835 or SMY_RS18605)) | -
MALTpts: maltose transport via PEP:Pyr PTS | Maltose [extracellular space] + Phosphoenolpyruvate [cytosol] => Maltose 6-phosphate [cytosol] + Pyruvate [cytosol] | several | - | SMY_RS07805 and SMY_RS04620 and SMY_RS04620 and unknown gene | -
MALt2_2: Malate transport via proton symport (2 H) | 2 H+ [extracellular space] + L-malate [extracellular space] => 2 H+ [cytosol] + L-malate [cytosol] | several | - | SMY_RS02570 | -
MANTRabc: mannotriose transport via ABC transporter | ATP [cytosol] + H2O [cytosol] + mannotriose (beta-1,4) [extracellular space] => ADP [cytosol] + H+ [cytosol] + mannotriose (beta-1,4) [cytosol] + phosphate [cytosol] | several | - | - | -
MELIBt2r: Melibiose transport in via symport, reversible | H+ [extracellular space] + Melibiose [extracellular space] <=> H+ [cytosol] + Melibiose [cytosol] | several | - | SMY_RS06890 | -
MEOHt2: Methanol Diffusion | methanol [extracellular space] <=> methanol [cytosol] | several | - | - | -
METALAabc: L-methionyl-L-alanine transport via ABC system | ATP [cytosol] + H2O [cytosol] + L-methionyl-L-alanine [extracellular space] => ADP [cytosol] + H+ [cytosol] + L-methionyl-L-alanine [cytosol] + phosphate [cytosol] | several | - | (SMY_RS06370 or SMY_RS06420) or (SMY_RS06410 or SMY_RS06385) or (SMY_RS06365 or SMY_RS06415) or SMY_RS07265 or (SMY_RS06375 or SMY_RS05955 or SMY_RS06400) | -
METDabc: D-methionine transport via ABC system | ATP [cytosol] + H2O [cytosol] + D-Methionine [extracellular space] => ADP [cytosol] + H+ [cytosol] + D-Methionine [cytosol] + phosphate [cytosol] | several | - | (SMY_RS17850 or SMY_RS05200) and SMY_RS17855 and unknown gene | -
METSOX1abc: L-methionine S-oxide transport via ABC system | ATP [cytosol] + H2O [cytosol] + L-Methionine Sulfoxide [extracellular space] => ADP [cytosol] + H+ [cytosol] + L-Methionine Sulfoxide [cytosol] + phosphate [cytosol] | several | - | (SMY_RS05200 or SMY_RS17850) and SMY_RS17855 and unknown gene | -
METSOX2abc: L-methionine R-oxide transport via ABC system | ATP [cytosol] + H2O [cytosol] + L-methionine-R-sulfoxide [extracellular space] => ADP [cytosol] + H+ [cytosol] + L-methionine-R-sulfoxide [cytosol] + phosphate [cytosol] | several | - | SMY_RS17855 and (SMY_RS17850 or SMY_RS05200) and unknown gene | -
METabc: L-methionine transport via ABC system | ATP [cytosol] + H2O [cytosol] + L-methionine [extracellular space] => ADP [cytosol] + H+ [cytosol] + L-methionine [cytosol] + phosphate [cytosol] | several | - | 535024.3.4185_25.peg | -
MK8t: Menaquinone Secretion/ Uptake (Menaquinone 8) | Menaquinone 8 [cytosol] <=> Menaquinone 8 [extracellular space] | several | - | - | -
MNLpts: mannitol transport via PEP:Pyr PTS | D-Mannitol [extracellular space] + Phosphoenolpyruvate [cytosol] => D-Mannitol 1-phosphate [cytosol] + Pyruvate [cytosol] | several | - | SMY_RS22450 and SMY_RS22450 and SMY_RS07805 and SMY_RS22450 and unknown gene | -
MNabc: manganese transport via ABC system | ATP [cytosol] + H2O [cytosol] + Mn2+ [extracellular space] => ADP [cytosol] + H+ [cytosol] + Mn2+ [cytosol] + phosphate [cytosol] | several | 3.6.3.35 | SMY_RS16690 and SMY_RS16685 and SMY_RS16695 and SMY_RS16680 | -
MNt2: manganese transport in via proton symport | H+ [extracellular space] + Mn2+ [extracellular space] => H+ [cytosol] + Mn2+ [cytosol] | several | - | SMY_RS02515 | -
MOBDabc: molybdate transport via ABC system | ATP [cytosol] + H2O [cytosol] + Molybdate [extracellular space] => ADP [cytosol] + H+ [cytosol] + Molybdate [cytosol] + phosphate [cytosol] | several | 3.6.3.29 | SMY_RS18205 | -
MOPSabc: MOPS transport via ABC system | ATP [cytosol] + H2O [cytosol] + 3-(n-Morpholino)Propanesulfonic Acid [extracellular space] => ADP [cytosol] + H+ [cytosol] + 3-(n-Morpholino)Propanesulfonic Acid [cytosol] + phosphate [cytosol] | several | - | SMY_RS05050 and SMY_RS05040 and SMY_RS05045 | -
MQN7te: Menaquinone 7 secretion | Menaquinone 7 [cytosol] => Menaquinone 7 [extracellular space] | several | - | - | -
MSO3abc: methanesulfonate transport via ABC system (periplasm) | ATP [cytosol] + H2O [cytosol] + methanesulfonate [extracellular space] => ADP [cytosol] + H+ [cytosol] + methanesulfonate [cytosol] + phosphate [cytosol] | several | - | SMY_RS05045 and SMY_RS05040 and SMY_RS05050 | -
NACUP: Uptake of Nicotinic Acid | Nicotinate [extracellular space] => Nicotinate [cytosol] | several | - | 535024.3.3334.peg or 535024.3.3506.peg | -
NAt3: sodium transport out via proton antiport | H+ [extracellular space] + Sodium [cytosol] => H+ [cytosol] + Sodium [extracellular space] | several | - | SMY_RS05560 or (SMY_RS18230 or SMY_RS06510) or ((SMY_RS06510 or SMY_RS18230) and SMY_RS05475) | -
NEOPRONTt2r: Neoprontosil transport via proton symport | H+ [extracellular space] + Neoprontosil [extracellular space] <=> H+ [cytosol] + Neoprontosil [cytosol] | several | - | - | -
NH4tb: Transport of Ammonium ion | Ammonium [extracellular space] <=> Ammonium [cytosol] | several | 3.2.1.18 | - | -
NO3abc: nitrate transport via ABC system | ATP [cytosol] + H2O [cytosol] + Nitrate [extracellular space] => ADP [cytosol] + H+ [cytosol] + Nitrate [cytosol] + phosphate [cytosol] | several | - | - | -
O2t5i: O2 transport in via diffusion | O2 [extracellular space] => O2 [cytosol] | several | - | - | -
OLSAt2r: Olsalazine transport via proton symport | H+ [extracellular space] + Olsalazine [extracellular space] <=> H+ [cytosol] + Olsalazine [cytosol] | several | - | - | -
OXAte: Oxalate secretion by diffusion | oxalate(2-) [cytosol] => oxalate(2-) [extracellular space] | several | - | - | -
PBt: Lead (Pb+2) ABC transporter | ATP [cytosol] + H2O [cytosol] + Lead [cytosol] => ADP [cytosol] + H+ [cytosol] + Lead [extracellular space] + phosphate [cytosol] | several | - | SMY_RS07765 or SMY_RS18270 or SMY_RS18265 | -
PIMEtr: pimelate transport via diffusion, reversible | Pimelate [extracellular space] <=> Pimelate [cytosol] | several | - | - | -
PIabc: phosphate transport via ABC system | ATP [cytosol] + H2O [cytosol] + phosphate [extracellular space] => ADP [cytosol] + H+ [cytosol] + 2 phosphate [cytosol] | several | 3.6.3.27 | (SMY_RS13665 or SMY_RS13670) and SMY_RS13680 and SMY_RS13675 and SMY_RS13685 | -
PIt6bi: PIt6b irreversible | H+ [extracellular space] + phosphate [extracellular space] => H+ [cytosol] + phosphate [cytosol] | several | - | SMY_RS07195 | -
PIt7ir | 3 Sodium [extracellular space] + phosphate [extracellular space] => 3 Sodium [cytosol] + phosphate [cytosol] | several | - | SMY_RS13905 | -
PPIt2e: Diphosphate export via proton symport | H+ [cytosol] + Diphosphate [cytosol] => H+ [extracellular space] + Diphosphate [extracellular space] | several | - | SMY_RS07195 | -
PRONTt2r: Prontosil transport via proton symport | H+ [extracellular space] + Prontosil [extracellular space] <=> H+ [cytosol] + Prontosil [cytosol] | several | - | - | -
PROPAT4te: Transport of Proline via Pat4 | L-proline [extracellular space] <=> L-proline [cytosol] | several | - | SMY_RS19080 | -
PROt2: L proline transport in via proton symport | H+ [extracellular space] + L-proline [extracellular space] => H+ [cytosol] + L-proline [cytosol] | several | - | SMY_RS19080 | -
PROt4: Na+/Proline-L Symporter | Sodium [extracellular space] + L-proline [extracellular space] => Sodium [cytosol] + L-proline [cytosol] | several | - | SMY_RS03840 or SMY_RS01900 | -
PYDAMtr: Transport of Pyridoxamine via Diffusion | Pyridoxamine [extracellular space] <=> Pyridoxamine [cytosol] | several | - | - | -
PYDXNtr: Transport of Pyridoxine via Diffusion | Pyridoxine [extracellular space] <=> Pyridoxine [cytosol] | several | - | - | -
PYDXtr: Transport of Pyridoxal | Pyridoxal [extracellular space] <=> Pyridoxal [cytosol] | several | - | - | -
RAFFabc: raffinose transport via ABC system (import) | ATP [cytosol] + H2O [cytosol] + Raffinose [extracellular space] => ADP [cytosol] + H+ [cytosol] + phosphate [cytosol] + Raffinose [cytosol] | several | - | - | -
RIBFLVt2r: riboflavin transport in via proton symport reversible | H+ [extracellular space] + Riboflavin [extracellular space] <=> H+ [cytosol] + Riboflavin [cytosol] | several | - | SMY_RS12660 | -
SALCpts: salicin transport via PEP:Pyr PTS | Phosphoenolpyruvate [cytosol] + Salicin [extracellular space] => Pyruvate [cytosol] + Salicin 6-phosphate [cytosol] | several | - | SMY_RS07805 and (SMY_RS21260 or SMY_RS24355) and (SMY_RS21260 or SMY_RS24355) and (SMY_RS24355 or SMY_RS21260) and unknown gene | -
SANILAMIDEt2r: Sulfanilamide transport via proton symport | H+ [extracellular space] + Sulfanilamide [extracellular space] <=> H+ [cytosol] + Sulfanilamide [cytosol] | several | - | - | -
SBT_Lt: L-sorbitol transport via passive diffusion | L-Sorbitol (iMM904) [extracellular space] <=> L-Sorbitol (iMM904) [cytosol] | several | - | SMY_RS03570 | -
SBTpts: D sorbitol transport via PEPPyr PTS | Phosphoenolpyruvate [cytosol] + D-glucitol [extracellular space] => Pyruvate [cytosol] + D-Sorbitol 6-phosphate [cytosol] | several | - | unknown genes and SMY_RS07805 | -
SBTt6: D sorbitol transport in via proton symport | H+ [extracellular space] + D-glucitol [extracellular space] <=> H+ [cytosol] + D-glucitol [cytosol] | several | - | SMY_RS03570 | -
SERt2r: L-serine reversible transport via proton symport | H+ [extracellular space] + L-serine [extracellular space] <=> H+ [cytosol] + L-serine [cytosol] | several | - | SMY_RS18525 or SMY_RS14795 or SMY_RS03240 | -
SO4t2: sulfate transport in via proton symport | H+ [extracellular space] + sulfate [extracellular space] <=> H+ [cytosol] + sulfate [cytosol] | several | - | SMY_RS08670 or (SMY_RS01025 or SMY_RS18860) | -
SSZt2r: Sulfasalazine transport via proton symport | H+ [extracellular space] + Sulfasalazine [extracellular space] <=> H+ [cytosol] + Sulfasalazine [cytosol] | several | - | - | -
STYSabc: stachyose transport via ABC system (import) | ATP [cytosol] + H2O [cytosol] + Stachyose [extracellular space] => ADP [cytosol] + H+ [cytosol] + phosphate [cytosol] + Stachyose [cytosol] | several | - | - | -
SUCCt2_2: succinate transport via proton symport (2 H) | 2 H+ [extracellular space] + Succinate [extracellular space] => 2 H+ [cytosol] + Succinate [cytosol] | several | - | SMY_RS02570 | -
SUCCt2r: succinate transport via proton symport | H+ [extracellular space] + Succinate [extracellular space] <=> H+ [cytosol] + Succinate [cytosol] | several | - | - | -
SUCpts: sucrose transport via PEP:Pyr PTS | Phosphoenolpyruvate [cytosol] + Sucrose [extracellular space] => Pyruvate [cytosol] + Sucrose 6-phosphate [cytosol] | several | 2.7.1.69 | (SMY_RS20625 or SMY_RS20810) and SMY_RS07805 and (SMY_RS20810 or SMY_RS20625) and unknown gene | -
SULFACabc: sulfoacetate transport via ABC system | ATP [cytosol] + H2O [cytosol] + sulfoacetate [extracellular space] => ADP [cytosol] + H+ [cytosol] + phosphate [cytosol] + sulfoacetate [cytosol] | several | - | SMY_RS05050 and SMY_RS05040 and SMY_RS05045 | -
SULFPt2r: Sulfapyridine transport via proton symport | H+ [extracellular space] + Sulfapyridine [extracellular space] <=> H+ [cytosol] + Sulfapyridine [cytosol] | several | - | - | -
TABt2r: 1 2 4-Triaminobenzene transport via proton symport | H+ [extracellular space] + 1,2,4-Triaminobenzene [extracellular space] <=> H+ [cytosol] + 1,2,4-Triaminobenzene [cytosol] | several | - | - | -
TAURabc: taurine transport via ABC system | ATP [cytosol] + H2O [cytosol] + Taurine [extracellular space] => ADP [cytosol] + H+ [cytosol] + phosphate [cytosol] + Taurine [cytosol] | several | 3.6.3.36 | SMY_RS05045 and SMY_RS05040 and SMY_RS05050 | -
THMabc: thiamine transport via ABC system | ATP [cytosol] + H2O [cytosol] + Thiamin [extracellular space] => ADP [cytosol] + H+ [cytosol] + phosphate [cytosol] + Thiamin [cytosol] | several | - | 535024.3.2239_24.peg | -
TREpts: trehalose transport via PEP:Pyr PTS | Phosphoenolpyruvate [cytosol] + Trehalose [extracellular space] => Pyruvate [cytosol] + alpha,alpha-Trehalose 6-phosphate [cytosol] | several | 2.7.1.69 | unknown gene and SMY_RS04410 and SMY_RS07805 and SMY_RS04410 | -
TRPt2r: L-tryptophan reversible transport via proton symport | H+ [extracellular space] + L-tryptophan [extracellular space] <=> H+ [cytosol] + L-tryptophan [cytosol] | several | - | 535024.3.4277_18.peg | -
VALt2: L valine transport in via proton symport | H+ [extracellular space] + L-valine [extracellular space] => H+ [cytosol] + L-valine [cytosol] | several | - | (SMY_RS16110 or SMY_RS14580) or (SMY_RS14585 or SMY_RS14590) | -
VALtec: L-Valine Transport via Diffusion (Extracellular to Cytosol) | L-valine [extracellular space] <=> L-valine [cytosol] | several | - | 535024.3.1814_30.peg | -
XANt2: xanthine transport in via proton symport | H+ [extracellular space] + Xanthine [extracellular space] => H+ [cytosol] + Xanthine [cytosol] | several | - | 535024.3.1329.peg | -
XYLabc: D-xylose transport via ABC system | ATP [cytosol] + H2O [cytosol] + aldehydo-D-xylose [extracellular space] => ADP [cytosol] + H+ [cytosol] + phosphate [cytosol] + aldehydo-D-xylose [cytosol] | several | - | - | -
XYLt: D-Xylose Reversible Transport | aldehydo-D-xylose [extracellular space] <=> aldehydo-D-xylose [cytosol] | several | - | SMY_RS18500 or SMY_RS09710 | -
r2137: Major Facilitator(MFS) TCDB:2.A.1.14.6 | Chloride [extracellular space] <=> Chloride [cytosol] | several | - | - | -
ADOCBLabc: Adenosylcobalamin transport via ABC system | Adenosylcobalamin [extracellular space] + ATP [cytosol] + H2O [cytosol] => Adenosylcobalamin [cytosol] + ADP [cytosol] + H+ [cytosol] + phosphate [cytosol] | several | - | 535024.3.2515_54.peg or 535024.3.2516_56.peg or 535024.3.4018_55.peg | -
CBLTDe: Release of B12 by SIMPle Diffusion | Adenosylcobalamin [cytosol] => Adenosylcobalamin [extracellular space] | several | - | - | -
CBL1abc: Cob(1)alamin transport via ABC system | ATP [cytosol] + Cob(I)alamin [extracellular space] + H2O [cytosol] => ADP [cytosol] + Cob(I)alamin [cytosol] + H+ [cytosol] + phosphate [cytosol] | several | 3.6.3.33 | SMY_RS18095 and SMY_RS18085 and SMY_RS18090 and unknown gene | -
CBl1te: Cobalamin secretion | Cob(I)alamin [cytosol] => Cob(I)alamin [extracellular space] | several | - | - | -
Cuabc: Copper transport via ABC system | ATP [cytosol] + Cu2+ [extracellular space] + H2O [cytosol] => ADP [cytosol] + Cu2+ [cytosol] + H+ [cytosol] + phosphate [cytosol] | several | 3.6.3.4 | SMY_RS18270 or SMY_RS07765 or SMY_RS18265 | -
Cut1: Copper export via ATPase | ATP [cytosol] + Cu2+ [cytosol] + H2O [cytosol] => ADP [cytosol] + Cu2+ [extracellular space] + H+ [cytosol] + phosphate [cytosol] | several | 3.6.3, 3.6.3.4 | SMY_RS18265 or SMY_RS07765 or SMY_RS18270 | -
D_GLUMANt: glucose/mannose:H+ permease | D-Glutamate [extracellular space] + H+ [cytosol] + D-Mannose [cytosol] <=> D-Glutamate [cytosol] + H+ [extracellular space] + D-Mannose [extracellular space] | several | - | SMY_RS05920 | -
MANabc: mannose transport via ABC transporter | ATP [cytosol] + H2O [cytosol] + D-Mannose [extracellular space] => ADP [cytosol] + H+ [cytosol] + D-Mannose [cytosol] + phosphate [cytosol] | several | - | - | -
MANt2r: D-mannose transport in via proton symport reversible | H+ [extracellular space] + D-Mannose [extracellular space] <=> H+ [cytosol] + D-Mannose [cytosol] | several | - | SMY_RS05920 | -
MANpts: D-mannose transport via PEP:Pyr PTS | D-Mannose [extracellular space] + Phosphoenolpyruvate [cytosol] => D-Mannose 6-phosphate [cytosol] + Pyruvate [cytosol] | several | - | SMY_RS14770 or (SMY_RS14785 and unknown gene and SMY_RS07805 and unknown gene and SMY_RS14775) | -
FUMt: Fumarate transport via diffusion | Fumarate [cytosol] <=> Fumarate [extracellular space] | several | - | SMY_RS02555 | -
FUMt2_2: Fumarate transport via proton symport (2 H) | Fumarate [extracellular space] + 2 H+ [extracellular space] => Fumarate [cytosol] + 2 H+ [cytosol] | several | - | SMY_RS02570 | -
MG2abc: magnesium transport via ABC system | ATP [cytosol] + H2O [cytosol] + magnesium [extracellular space] => ADP [cytosol] + H+ [cytosol] + magnesium [cytosol] + phosphate [cytosol] | several | 3.6.3.2 | - | -
MGt5: magnesium transport in/out via permease (no H+) | magnesium [cytosol] <=> magnesium [extracellular space] | several | - | SMY_RS13555 or SMY_RS04515 | -
NO2t2r: nitrite transport in via proton symport, reversible | H+ [extracellular space] + Nitrite [extracellular space] <=> H+ [cytosol] + Nitrite [cytosol] | several | - | - | -
NO3t7: nitrate transport in via nitrite antiport | Nitrite [cytosol] + Nitrate [extracellular space] => Nitrite [extracellular space] + Nitrate [cytosol] | several | - | 535024.3.2955_9.peg or 535024.3.3550_9.peg | -
RIBABCte: D-ribose transport out via ABC system | ATP [cytosol] + H2O [cytosol] + D-ribose [cytosol] => ADP [cytosol] + H+ [cytosol] + phosphate [cytosol] + D-ribose [extracellular space] | several | - | SMY_RS19530 and SMY_RS19520 and SMY_RS19535 and SMY_RS19525 | -
RIBabc: D-ribose transport via ABC system | ATP [cytosol] + H2O [cytosol] + D-ribose [extracellular space] => ADP [cytosol] + H+ [cytosol] + phosphate [cytosol] + D-ribose [cytosol] | several | 3.6.3.17 | SMY_RS19525 and SMY_RS19530 and SMY_RS19520 and SMY_RS19535 | -